One subsystem of Path2Models BMID000000142434, a genome-scale metabolic model of Propionibacterium acnes HL096PA1: 1 reaction and 1 gene.
The model assigns no subsystems; reactions are grouped by the KEGG pathway of their KEGG reaction, so a group may be only a fragment of its pathway. Arrows are two-way because the pipeline did not curate directions.

1. acetyl-CoA:demethylphosphinothricin N-acetyltransferase, EC 2.3.1.-
   H(+) + CoA + N-acetyl demethylphosphinothricin <=> acetyl-CoA(4-) + demethyl-phosphinothricin  (intracellular)
   Genes: PAGK_1505
   KEGG R08871

Subsystem: Phosphonate and phosphinate metabolism